filtered-Reactions.tbl (DriesClose/Validation-PaRMMoSaHN): mannitol cycle
Organism: an organism or community that the file does not name
5 reactions and 2 genes.

1. D-Mannitol-1-phosphate:NAD+ 5-oxidoreductase, EC 1.1.1.17
   NAD + D-mannitol-1-phosphate <-> H+ + NADH + D-fructose-6-phosphate  (cytosol)
   Genes: KDHFCO_00155

2. ATP:D-fructose 6-phosphotransferase, EC 2.7.1.4
   ATP + D-Fructose -> H+ + ADP + D-fructose-6-phosphate  (cytosol)
   Genes: KDHFCO_05280

3. ATP:D-fructose 6-phosphotransferase, EC 2.7.1.4
   ATP + D-Fructose -> H+ + ADP + 6-O-phosphonato-beta-D-fructofuranose  (cytosol)
   Genes: KDHFCO_05280

4. D-Mannitol-1-phosphate:NAD+ 5-oxidoreductase, EC 1.1.1.17
   NAD + D-mannitol-1-phosphate <-> H+ + NADH + 6-O-phosphonato-beta-D-fructofuranose  (cytosol)
   Genes: KDHFCO_00155

5. ATP:D-fructose 6-phosphotransferase, EC 2.7.1.4
   ATP + FRUCTOSE -> H+ + ADP + 6-O-phosphonato-beta-D-fructofuranose  (cytosol)
   Genes: KDHFCO_05280

Genes: KDHFCO_00155, KDHFCO_05280